One subsystem of Automatically generated from KEGG database (eljungqvist/eciGEL), a genome-scale metabolic model of an organism or community that the file does not name: 21 reactions and 13 genes.

reaction | equation | compartment | EC | gene rule | PMID
2-hydroxymuconate semialdehyde:NAD+ 6-oxidoreductase | H2O + NAD+ + 2-Hydroxymuconate semialdehyde -> NADH + 2 H+ + 2-Hydroxymuconate | cytosol | 1.2.1.85 | IB49_05715 | -
4-carboxymethylbut-3-en-4-olide enol-lactonohydrolase | H2O + 2-Oxo-2,3-dihydrofuran-5-acetate -> H+ + 3-Oxoadipate | cytosol | 3.1.1.24 | IB49_06255 | -
Succinyl-CoA:3-oxoadipate CoA-transferase | Succinyl-CoA + 3-Oxoadipate -> Succinate + 3-Oxoadipyl-CoA | cytosol | 2.8.3.6 | IB49_01875 | -
Succinyl-CoA:3-oxoadipate CoA-transferase (reversible) | Succinate + 3-Oxoadipyl-CoA -> Succinyl-CoA + 3-Oxoadipate | cytosol | 2.8.3.6 | IB49_01875 | -
2-Carboxy-2,5-dihydro-5-oxofuran-2-acetate lyase (decyclizing) | 2-Carboxy-2,5-dihydro-5-oxofuran-2-acetate -> H+ + 3-Carboxy-cis,cis-muconate | cytosol | 5.5.1.2 | IB49_11710 | -
rxn03864 | NAD+ + 2-Hydroxycyclohexane-1-carboxyl-CoA -> NADH + H+ + 2-Ketocyclohexane-1-carboxyl-CoA | cytosol | 1.1.1.- | IB49_16180 | -
rxn03871 | H2O + 2-Ketocyclohexane-1-carboxyl-CoA -> H+ + 6-Carboxyhexanoyl-CoA | cytosol | 3.1.2.- | IB49_06250 | -
(reversible) | H+ + 6-Carboxyhexanoyl-CoA -> H2O + 2-Ketocyclohexane-1-carboxyl-CoA | cytosol | 3.1.2.- | IB49_06250 | -
rxn03879 | 2-Hydroxycyclohexane-1-carboxyl-CoA -> H2O + Cyclohex-1-ene-1-carboxyl-CoA | cytosol | 4.2.1.- | IB49_18375 | -
cyclohex-1-ene-1-carbonyl-CoA:electron transfer flavoprotein oxidoreductase | Electron-transferring flavoprotein + Cyclohex-1-ene-1-carboxyl-CoA -> Reduced electron-transferring flavoprotein + Cyclohexa-1,5-diene-1-carbonyl-CoA | cytosol | 1.3.8.10 | IB49_09520 | -
cyclohex-1-ene-1-carbonyl-CoA:electron transfer flavoprotein oxidoreductase (reversible) | Reduced electron-transferring flavoprotein + Cyclohexa-1,5-diene-1-carbonyl-CoA -> Electron-transferring flavoprotein + Cyclohex-1-ene-1-carboxyl-CoA | cytosol | 1.3.8.10 | IB49_09520 | -
cyclohexane-1-carbonyl-CoA:electron transfer flavoprotein oxidoreductase | Electron-transferring flavoprotein + Cyclohexane-1-carboxyl-CoA -> Reduced electron-transferring flavoprotein + Cyclohex-1-ene-1-carboxyl-CoA | cytosol | 1.3.8.11 | IB49_09520 | -
cyclohexane-1-carbonyl-CoA:electron transfer flavoprotein oxidoreductase (reversible) | Reduced electron-transferring flavoprotein + Cyclohex-1-ene-1-carboxyl-CoA -> Electron-transferring flavoprotein + Cyclohexane-1-carboxyl-CoA | cytosol | 1.3.8.11 | IB49_09520 | -
(reversible) | Diphosphate + AMP + Cyclohexane-1-carboxyl-CoA -> ATP + CoA + Cyclohexane-1-carboxylate | cytosol | 6.2.1.- | IB49_18355 | -
rxn03896 | ATP + CoA + Cyclohexane-1-carboxylate -> Diphosphate + AMP + Cyclohexane-1-carboxyl-CoA | cytosol | 6.2.1.- | IB49_18355 | -
3-hydroxypimeloyl-CoA:NAD+ oxidoreductase | NAD+ + 3-Hydroxypimeloyl-CoA -> NADH + H+ + 3-Oxopimeloyl-CoA | cytosol | 1.1.1.35, 1.1.1.259 | IB49_09530 | -
3-hydroxypimeloyl-CoA:NAD+ oxidoreductase (reversible) | NADH + H+ + 3-Oxopimeloyl-CoA -> NAD+ + 3-Hydroxypimeloyl-CoA | cytosol | 1.1.1.35, 1.1.1.259 | IB49_09530 | -
dicarboxylate 3oxoacyl-coa thiolase (c7:0) | CoA + 3-Oxopimeloyl-CoA -> Acetyl-CoA + Glutaryl-CoA | cytosol | 2.3.1.16 | IB49_07135 | -
dicarboxylate 3oxoacyl-coa thiolase (c7:0) | CoA + 3-Oxopimeloyl-CoA -> Acetyl-CoA + Glutaryl-CoA | cytosol | 2.3.1.16 | IB49_05740 | -
2,5-Dihydro-5-oxofuran-2-acetate lyase (decyclizing) | H+ + cis,cis-Muconate -> (S)-5-Oxo-2,5-dihydrofuran-2-acetate | cytosol | 5.5.1.1 | IB49_09890 | -
2,5-Dihydro-5-oxofuran-2-acetate lyase (decyclizing) (reversible) | (S)-5-Oxo-2,5-dihydrofuran-2-acetate -> H+ + cis,cis-Muconate | cytosol | 5.5.1.1 | IB49_09890 | -

Genes: IB49_05715, IB49_01875, IB49_06255, IB49_11710, IB49_09530, IB49_16180, IB49_07135, IB49_05740, IB49_06250, IB49_18375, IB49_18355, IB49_09890, IB49_09520

Subsystem: Benzoate degradation